NT5003 (franciscozorrilla/melanie_screen_GEMs): Tyrosine, Tryptophan, and Phenylalanine Metabolism
Organism: an organism or community that the file does not name
23 reactions and 25 genes.
The model file names no subsystems; reactions are grouped by the subsystem or pathway that their identifiers have in BiGG, VMH, KEGG or MetaCyc, so a group may be only a fragment of its pathway.

1. 3-deoxy-D-arabino-heptulosonate 7-phosphate synthetase (DDPA), EC 2.5.1.54
   D-Erythrose 4-phosphate + H2O + Phosphoenolpyruvate -> 2-Dehydro-3-deoxy-D-arabino-heptonate 7-phosphate + Phosphate  (cytosol)
   Genes: NZ_CP069563_1_3357

2. 3-dehydroquinate synthase (DHQS), EC 4.2.3.4
   2-Dehydro-3-deoxy-D-arabino-heptonate 7-phosphate -> 3-Dehydroquinate + Phosphate  (cytosol)
   Genes: NZ_CP069563_1_2162 or NZ_CP069563_1_2599

3. 3-dehydroquinate dehydratase, irreversible (DHQTi), EC 4.2.1.10
   3-Dehydroquinate -> 3-Dehydroshikimate + H2O  (cytosol)
   Genes: NZ_CP069563_1_2884

4. Shikimate dehydrogenase (SHK3Dr), EC 1.1.1.282
   3-Dehydroshikimate + H+ + NADPH <-> NADP+ + Shikimate  (cytosol)
   Genes: NZ_CP069563_1_2003

5. Shikimate kinase (SHKK), EC 2.7.1.71
   ATP + Shikimate -> ADP + H+ + Shikimate 5-phosphate  (cytosol)
   Genes: NZ_CP069563_1_2599

6. 3-phosphoshikimate 1-carboxyvinyltransferase (PSCVT), EC 2.5.1.19
   Phosphoenolpyruvate + Shikimate 5-phosphate <-> 5-O-(1-Carboxyvinyl)-3-phosphoshikimate + Phosphate  (cytosol)
   Genes: NZ_CP069563_1_2168

7. Chorismate synthase (CHORS), EC 4.2.3.5
   5-O-(1-Carboxyvinyl)-3-phosphoshikimate -> Chorismate + Phosphate  (cytosol)
   Genes: NZ_CP069563_1_3480

8. Anthranilate synthase (ANS), EC 4.1.3.27
   Chorismate + L-Glutamine -> Anthranilate + L-Glutamate + H+ + Pyruvate  (cytosol)
   Genes: NZ_CP069563_1_131 or NZ_CP069563_1_132 or NZ_CP069563_1_133 or (NZ_CP069563_1_132 and NZ_CP069563_1_133) or (NZ_CP069563_1_132 and NZ_CP069563_1_555)

9. Anthranilate phosphoribosyltransferase (ANPRT), EC 2.4.2.18
   Anthranilate + 5-Phospho-alpha-D-ribose 1-diphosphate -> Diphosphate + N-(5-Phospho-D-ribosyl)anthranilate  (cytosol)
   Genes: NZ_CP069563_1_131 or NZ_CP069563_1_132 or NZ_CP069563_1_133

10. Phosphoribosylanthranilate isomerase (irreversible) (PRAIi), EC 5.3.1.24
   N-(5-Phospho-D-ribosyl)anthranilate -> 1-(2-Carboxyphenylamino)-1-deoxy-D-ribulose 5-phosphate  (cytosol)
   Genes: NZ_CP069563_1_129

11. Indole-3-glycerol-phosphate synthase (IGPS), EC 4.1.1.48
   1-(2-Carboxyphenylamino)-1-deoxy-D-ribulose 5-phosphate + H+ -> C'-(3-Indolyl)-glycerol 3-phosphate + CO2 + H2O  (cytosol)
   Genes: NZ_CP069563_1_130

12. Tryptophan synthase (indoleglycerol phosphate) (TRPS1), EC 4.2.1.20
   C'-(3-Indolyl)-glycerol 3-phosphate + L-Serine -> Glyceraldehyde 3-phosphate + H2O + L-Tryptophan  (cytosol)
   Genes: NZ_CP069563_1_128 or (NZ_CP069563_1_128 and NZ_CP069563_1_134) or (NZ_CP069563_1_128 and NZ_CP069563_1_1728) or (NZ_CP069563_1_134 and NZ_CP069563_1_1728)

13. Tryptophan synthase (indoleglycerol phosphate) (TRPS3), EC 4.2.1.20
   C'-(3-Indolyl)-glycerol 3-phosphate -> Glyceraldehyde 3-phosphate + Indole  (cytosol)
   Genes: NZ_CP069563_1_128

14. Tryptophan synthase (indole) (TRPS2), EC 4.2.1.20
   Indole + L-Serine -> H2O + L-Tryptophan  (cytosol)
   Genes: NZ_CP069563_1_134 or NZ_CP069563_1_1728

15. Phenylalanine transaminase (PHETA1), EC 2.6.1.9
   2-Oxoglutarate + L-Phenylalanine <-> L-Glutamate + Phenylpyruvate  (cytosol)
   Genes: NZ_CP069563_1_142 or NZ_CP069563_1_2274 or NZ_CP069563_1_3358

16. Tyrosine transaminase (TYRTA), EC 2.6.1.1, 2.6.1.5, 2.6.1.57
   2-Oxoglutarate + L-Tyrosine <-> 3-(4-Hydroxyphenyl)pyruvate + L-Glutamate  (cytosol)
   Genes: NZ_CP069563_1_142 or NZ_CP069563_1_2274 or NZ_CP069563_1_3358

17. Indolepyruvate ferredoxin oxidoreductase (hydroxyphenylpyvurate) (IOR3b)
   3-(4-Hydroxyphenyl)pyruvate + CoA + Ferredoxin (oxidized form 4:2) <-> CO2 + H+ + 4 Hydroxyphenylacetyl CoA C29H42N7O18P3S + Ferredoxin (reduced form 4:2)  (cytosol)
   Genes: NZ_CP069563_1_1361 or (NZ_CP069563_1_1408 and NZ_CP069563_1_1410 and NZ_CP069563_1_1411)

18. Indolepyruvate ferredoxin oxidoreductase (phenylpyvurate) (IOR2b)
   CoA + Phenylpyruvate + Ferredoxin (oxidized form 4:2) <-> CO2 + H+ + Phenylacetyl-CoA + Ferredoxin (reduced form 4:2)  (cytosol)
   Genes: NZ_CP069563_1_1361 or (NZ_CP069563_1_1408 and NZ_CP069563_1_1410 and NZ_CP069563_1_1411)

19. Indolepyruvate ferredoxin oxidoreductase (IORb)
   CoA + Indolepyruvate + Ferredoxin (oxidized form 4:2) <-> CO2 + H+ + Ferredoxin (reduced form 4:2) + S-2-(indol-3-yl)acetyl-CoA  (cytosol)
   Genes: NZ_CP069563_1_1361 or (NZ_CP069563_1_1408 and NZ_CP069563_1_1410 and NZ_CP069563_1_1411)

20. Chorismate mutase (CHORM), EC 5.4.99.5
   Chorismate -> Prephenate  (cytosol)
   Genes: NZ_CP069563_1_3356 or NZ_CP069563_1_3357 or NZ_CP069563_1_3359

21. Prephenate dehydrogenase (PPND), EC 1.3.1.12
   NAD+ + Prephenate -> 3-(4-Hydroxyphenyl)pyruvate + CO2 + NADH  (cytosol)
   Genes: NZ_CP069563_1_3356

22. Prephenate dehydratase (PPNDH), EC 4.2.1.91
   H+ + Prephenate -> CO2 + H2O + Phenylpyruvate  (cytosol)
   Genes: NZ_CP069563_1_3359

23. Indole 3 pyruvate decarboxylase (INDPYRD), EC 4.1.1.74
   H+ + Indolepyruvate <-> CO2 + Indole 3 acetaldehyde  (cytosol)